A KEGG organism pathway
Organism: Yersinia pestis D182038 (Prokaryotes > Bacteria > Enterobacteria > Yersinia)
Projected from a reference pathway through KEGG orthologs, so not all of it need apply to this organism.

Genes:
  recJ (YPD8_0785): single-stranded-DNA-specific exonuclease [K07462; EC 3.1.-.-]
  ssb (YPD8_0286): single-strand DNA-binding protein [K03111]
  recF (YPD8_3613): recombination protein F [K03629]
  recO (YPD8_2380): DNA repair protein RecO [K03584]
  YPD8_2728: recombination protein RecR [K06187]
  recA (YPD8_2893): recombinase A [K03553]
  YPD8_0018: DNA polymerase I [K02335; EC 2.7.7.7]
  ruvA (YPD8_1733): Holliday junction DNA helicase motor protein [K03550]
  ruvB (YPD8_1732): Holliday junction DNA helicase RuvB [K03551; EC 5.6.2.4]
  ruvC (YPD8_1734): Holliday junction resolvase [K01159; EC 3.1.21.10]
  recG (YPD8_0036): ATP-dependent DNA helicase [K03655; EC 5.6.2.4]
  YPD8_1188: exodeoxyribonuclease V beta chain [K03582; EC 3.1.11.5]
  recC (YPD8_1186): exodeoxyribonuclease V gamma chain [K03583; EC 3.1.11.5]
  YPD8_1189: exodeoxyribonuclease V alpha chain [K03581; EC 3.1.11.5]
  dnaE (YPD8_1226): DNA polymerase III subunit alpha [K02337; EC 2.7.7.7]
  YPD8_pMT0054: DNA polymerase III [K02337; EC 2.7.7.7]
  dnaN (YPD8_3614): DNA polymerase III subunit beta [K02338; EC 2.7.7.7]
  dnaX (YPD8_2730): DNA polymerase III subunits gamma and tau [K02343; EC 2.7.7.7]
  holA (YPD8_2280): DNA polymerase III subunit delta [K02340; EC 2.7.7.7]
  holB (YPD8_2124): DNA polymerase III subunit delta [K02341; EC 2.7.7.7]
  YPD8_1250: DNA polymerase III, epsilon chain [K02342; EC 2.7.7.7]
  YPD8_1251: DNA polymerase III, epsilon chain [K02342; EC 2.7.7.7]
  holC (YPD8_3024): DNA polymerase III subunit chi [K02339; EC 2.7.7.7]
  holD (YPD8_0369): DNA polymerase III subunit psi [K02344; EC 2.7.7.7]
  priA (YPD8_0098): primosome assembly protein PriA [K04066; EC 5.6.2.4]
  priC (YPD8_2732): primosomal replication protein n [K04067]

Name of this pathway: Homologous recombination - Yersinia pestis D182038
KEGG pathway ypx03440
Class: Genetic Information Processing > Replication and repair
